A KEGG organism pathway
Organism: Helicobacter pylori 51 (Prokaryotes > Bacteria > Campylobacterota > Helicobacter)
Derived from the reference map by orthology, which does not show that the pathway is active here.

Genes:
  invA (KHP_1124): diadenosine polyphosphate hydrolase [K08311; EC 3.6.1.-]
  eno (KHP_0153): enolase [K01689; EC 4.2.1.11]
  pnp (KHP_1110): polynucleotide phosphorylase [K00962; EC 2.7.7.8]
  rnr (KHP_1144): 3'-5' exoribonuclease R [K12573; EC 3.1.13.1]
  deaD (KHP_0246): ATP-dependent RNA helicase [K05592; EC 5.6.2.7]
  rho (KHP_0769): transcription termination factor Rho [K03628]
  KHP_0566: hypothetical protein [K18682; EC 3.1.-.-]
  KHP_1279: ATP/GTP binding protein [K12574; EC 3.1.-.-]
  dnaK (KHP_0111): chaperone and heat shock protein 70 [K04043]
  groEL (KHP_0008): chaperone and heat shock protein [K04077; EC 5.6.1.7]
  ppk (KHP_0424): polyphosphate kinase [K00937; EC 2.7.4.1]
  pcnB (KHP_0680): poly(A) polymerase [K00970; EC 2.7.7.19]

The pathway described above: RNA degradation - Helicobacter pylori 51
KEGG pathway hpd03018
Class: Genetic Information Processing > Folding, sorting and degradation
